One subsystem of 2702.451 (emmamglass/bacterialvaginosis_interactions), a genome-scale metabolic model of Gardnerella vaginalis: 3 reactions and 3 genes.
The model file names no subsystems; reactions are grouped by the subsystem or pathway that their identifiers have in BiGG, VMH, KEGG or MetaCyc, so a group may be only a fragment of its pathway.
The model names genes by KEGG entries, such as gva:HMPREF0424_0795. These are probably homologs, not this organism's own genes.

1. Phosphoglycolate Phosphatase, Glyoxysomal, EC 3.1.3.18
   2-Phosphoglycolate + H2O → Phosphate + Glycolate  (cytosol)
   Genes: gva:HMPREF0424_0795 or cgy:CGLY_10085

2. Formyltetrahydrofolate Hydrolase, EC 3.5.1.10
   H2O + 10-Formyltetrahydrofolate ⇌ Formate + H+ + Tetrahydrofolate  (cytosol)
   Genes: sali:L593_08190

3. 3-Oxalomalate Glyoxylate-Lyase (Oxaloacetate-Forming), EC 4.1.3.13
   3-Oxalomalate ⇌ Oxaloacetate + Glyoxalate  (cytosol)

Genes: gva:HMPREF0424_0795, cgy:CGLY_10085, sali:L593_08190

Subsystem: Glyoxylate and dicarboxylate metabolism